# Starch and sucrose metabolism - Helicobacter pylori P12
KEGG pathway hpp00500
Organism: Helicobacter pylori P12 (Prokaryotes > Bacteria > Campylobacterota > Helicobacter)
Genes are placed on KEGG's reference pathway by orthology. The organism may not use every step.
Class: Metabolism > Carbohydrate metabolism

Reactions:
D-Glucose 1-phosphate => UDP-glucose. UTP + D-Glucose 1-phosphate <=> Diphosphate + UDP-glucose (R00289, EC 2.7.7.9). Catalysed by UTP--glucose-1-phosphate uridylyltransferase: galU (HPP12_0659).
D-Glucose 1-phosphate <=> D-Glucose 6-phosphate (R08639, EC 5.4.2.2). Catalysed by phosphomannomutase / phosphoglucomutase: HPP12_1241.
D-Glucose => D-Glucose 6-phosphate. ATP + D-Glucose <=> ADP + D-Glucose 6-phosphate (R00299, EC 2.7.1.2). Catalysed by glucokinase: glk (HPP12_1068).
D-Glucose 6-phosphate <=> D-Fructose 6-phosphate (R00771, EC 5.3.1.9). Catalysed by glucose-6-phosphate isomerase: pgi (HPP12_1132).
